AGORA2 Comamonas aquatica CJG: Thiamine metabolism
Organism: Comamonas aquatica CJG
9 reactions and 10 genes.

1. 4-amino-5-hydroxymethyl-2-methylpyrimidine synthetase
   5-amino-1-(5-phospho-D-ribosyl)imidazole + H2O → 4-Amino-5-hydroxymethyl-2-methylpyrimidine + glycolaldehyde + 0.5 O2 + phosphate  (cytosol)
   Genes: MA05_RS13465

2. hydroxymethylpyrimidine kinase (ATP), EC 2.7.1.49
   4-Amino-5-hydroxymethyl-2-methylpyrimidine + ATP → 4-Amino-2-methyl-5-phosphomethylpyrimidine + ADP + H+  (cytosol)
   Genes: MA05_RS12290 or MA05_RS05610

3. phosphomethylpyrimidine kinase, EC 2.7.4.7
   4-Amino-2-methyl-5-phosphomethylpyrimidine + ATP → 2-Methyl-4-amino-5-hydroxymethylpyrimidine diphosphate + ADP  (cytosol)
   Genes: MA05_RS05610 or MA05_RS12290

4. thiamine-phosphate diphosphorylase, EC 2.5.1.3
   2-Methyl-4-amino-5-hydroxymethylpyrimidine diphosphate + 4-Methyl-5-(2-phosphoethyl)-thiazole + H+ → Diphosphate + Thiamin monophosphate  (cytosol)
   Genes: MA05_RS12310

5. thiamine-phosphate kinase, EC 2.7.4.16
   ATP + Thiamin monophosphate → ADP + Thiamine diphosphate  (cytosol)
   Genes: MA05_RS02980

6. 4-amino-2-methyl-5-phosphomethylpyrimidine synthetase
   5-amino-1-(5-phospho-D-ribosyl)imidazole + H2O + NAD+ → 4-Amino-2-methyl-5-phosphomethylpyrimidine + 2 Formate + 3 H+ + NADH  (cytosol)

7. Glycine oxidase, EC 1.4.3.19
   Glycine + O2 → Hydrogen peroxide + Iminoglycine  (cytosol)
   Genes: MA05_RS12295

8. Glycine oxidase, EC 1.4.3.19, 1.4.3.3
   Glycine + H2O + O2 → glyoxylate + Hydrogen peroxide + Ammonium  (cytosol)
   Genes: MA05_RS12295

9. thiazole phosphate synthesis
   ATP + L-cysteine + 1-deoxy-D-xylulose 5-phosphate + L-tyrosine → 4-Hydroxy-benzyl alcohol + 4-Methyl-5-(2-phosphoethyl)-thiazole + L-alanine + AMP + CO2 + H2O + H+ + Diphosphate  (cytosol)
   Genes: MA05_RS12305 and unknown gene and MA05_RS04370 and MA05_RS06160 and unknown gene and MA05_RS12300